A KEGG organism pathway
Organism: Mesorhizobium sp. ANAO-SY3R2 (Prokaryotes > Bacteria > Alphaproteobacteria > Mesorhizobium)
The steps and any description are KEGG's general ones. This genome's genes are matched to them by orthology.

[Reaction sequence 1]
(1) L-Tyrosine <=> 3-(4-Hydroxyphenyl)pyruvate. L-Tyrosine + 2-Oxoglutarate <=> 3-(4-Hydroxyphenyl)pyruvate + L-Glutamate (R00734, EC 2.6.1.1, 2.6.1.9). Catalysed by aspartate aminotransferase: ABSY17_09355; histidinol-phosphate aminotransferase: hisC (ABSY17_06590), ABSY17_17930.
(2) 3-(4-Hydroxyphenyl)pyruvate => Homogentisate. 3-(4-Hydroxyphenyl)pyruvate + Oxygen <=> Homogentisate + CO2 (R02521, EC 1.13.11.27). Catalysed by 4-hydroxyphenylpyruvate dioxygenase: hppD (ABSY17_03725).
(3) Homogentisate => 4-Maleylacetoacetate. Homogentisate + Oxygen <=> 4-Maleylacetoacetate (R02519, EC 1.13.11.5). Catalysed by homogentisate 1,2-dioxygenase: hmgA (ABSY17_04060).
(4) 4-Maleylacetoacetate <=> 4-Fumarylacetoacetate (R03181, EC 5.2.1.2). Catalysed by maleylacetoacetate isomerase: maiA (ABSY17_04050), maiA (ABSY17_22325).
(5) 4-Fumarylacetoacetate => Acetoacetate + Fumarate. Acetoacetate + Fumarate <=> 4-Fumarylacetoacetate + H2O (R01364, EC 3.7.1.2). Catalysed by fumarylacetoacetate (FAA) hydrolase: ABSY17_04055, ABSY17_17055, ABSY17_24470.

[Further reactions]
  3,4-Dihydroxy-L-phenylalanine => Dopamine. 3,4-Dihydroxy-L-phenylalanine <=> Dopamine + CO2 (R02080, EC 4.1.1.28). Catalysed by aromatic-L-amino-acid/L-tryptophan decarboxylase: ABSY17_12980.
  L-Tyrosine => Tyramine. L-Tyrosine <=> Tyramine + CO2 (R00736, EC 4.1.1.28). Catalysed by aromatic-L-amino-acid/L-tryptophan decarboxylase: ABSY17_12980.
  2,5-Dihydroxybenzoate => Maleylpyruvate. 2,5-Dihydroxybenzoate + Oxygen <=> Maleylpyruvate (R02656, EC 1.13.11.4). Catalysed by gentisate 1,2-dioxygenase: ABSY17_02625.
  3-Fumarylpyruvate => Pyruvate + Fumarate. 3-Fumarylpyruvate + H2O <=> Fumarate + Pyruvate (R01085, EC 3.7.1.20). Catalysed by fumarylpyruvate hydrolase: ABSY17_03415.
  2,4-Dihydroxyhept-2-enedioate => Succinate semialdehyde. Succinate semialdehyde + Pyruvate <=> 2,4-Dihydroxyhept-2-enedioate (R01647, EC 4.1.2.52). Catalysed by 4-hydroxy-2-oxoheptanedioate aldolase: ABSY17_04530, ABSY17_15815.
  Succinate semialdehyde => Succinate. Succinate semialdehyde + NAD+ + H2O <=> Succinate + NADH + H+ (R00713, EC 1.2.1.16). Catalysed by succinate-semialdehyde dehydrogenase / glutarate-semialdehyde dehydrogenase: ABSY17_01340, ABSY17_03930, ABSY17_11665, ABSY17_20715.
  Succinate semialdehyde => Succinate. Succinate semialdehyde + NADP+ + H2O <=> Succinate + NADPH + H+ (R00714, EC 1.2.1.16, 1.2.1.79). Catalysed by succinate-semialdehyde dehydrogenase / glutarate-semialdehyde dehydrogenase: ABSY17_01340, ABSY17_03930, ABSY17_11665, ABSY17_20715.
  3,4-Dihydroxyphenylethyleneglycol <=> 3,4-Dihydroxymandelaldehyde. 3,4-Dihydroxyphenylethyleneglycol + NAD+ <=> 3,4-Dihydroxymandelaldehyde + NADH + H+ (R04880, EC 1.1.1.1). Catalysed by S-(hydroxymethyl)glutathione dehydrogenase / alcohol dehydrogenase: ABSY17_14500, ABSY17_16755; alcohol dehydrogenase, propanol-preferring: adhP (ABSY17_01530), ABSY17_07065, ABSY17_09675.

Name of this pathway: Tyrosine metabolism - Mesorhizobium sp. ANAO-SY3R2
KEGG pathway mess00350
Class: Metabolism > Amino acid metabolism
